De Novo Triacylglycerol Biosynthesis TG(18:3(6Z,9Z,12Z)/20:1(11Z)/22:5(7Z,10Z,13Z,16Z,19Z)) (SMP0024554, PW025429)

Organism: Homo sapiens
Category: Metabolic

Summary
A triglyceride (TG, triacylglycerol, TAG, or triacylglyceride) is an ester derived from glycerol and three fatty acids. Triglycerides are the main constituents of body fat in humans and other animals, as well as vegetable fat. They are also present in the blood to enable the bidirectional transference of adipose fat and blood glucose from the liver, and are a major component of human skin oils. (Wikipedia) De novo biosynthesis of triglycerides is also known as the phosphatidic acid pathway, and it is mainly associated with the liver and adipose tissue. All membrane-localized enzymes are coloured dark green in the image. First, dihydroxyacetone phosphate (or glycerone phosphate) from glycolysis is used by the cytosolic enzyme glycerol-3-phosphate dehydrogenase [NAD(+)] to synthesize sn-glycerol 3-phosphate. Second, the mitochondrial outer membrane enzyme glycerol-3-phosphate acyltransferase esterifies an acyl-group to the sn-1 position of sn-glycerol 3-phosphate to form 1-acyl-sn-glycerol 3-phosphate (lysophosphatidic acid or LPA). The next three steps are localized to the endoplasmic reticulum membrane. The enzyme 1-acyl-sn-glycerol-3-phosphate acyltransferase converts LPA into phosphatidic acid (1,2-diacyl-sn-glycerol 3-phosphate) by esterifying an acyl-group to the sn-2 position of the glycerol backbone. Next, magnesium-dependent phosphatidate phosphatase catalyzes the conversion of phosphatidic acid into diacylglycerol. Last, the enzyme diacylglycerol O-acyltransferase synthesizes triacylglycerol from diacylglycerol and a fatty acyl-CoA.

Reactions and transport
1. NADH + Dihydroxyacetone phosphate + Hydrogen Ion => NAD + Glycerol 3-phosphate; catalyst: Glycerol-3-phosphate dehydrogenase [NAD(+)], cytoplasmic (GPD1)
2. gamma-Linolenoyl-CoA + Glycerol 3-phosphate => Coenzyme A + LPA(18:3(6Z,9Z,12Z)/0:0); catalyst: Glycerol-3-phosphate acyltransferase 1, mitochondrial (GPAM)
3. Gondoyl-CoA + LPA(18:3(6Z,9Z,12Z)/0:0) => Coenzyme A + PA(18:3(6Z,9Z,12Z)/20:1(11Z)); catalyst: 1-acyl-sn-glycerol-3-phosphate acyltransferase alpha (AGPAT1)
4. Water + PA(18:3(6Z,9Z,12Z)/20:1(11Z)) => DG(18:3(6Z,9Z,12Z)/20:1(11Z)/0:0) + Phosphate; catalyst: Phosphatidate phosphatase LPIN1 (LPIN1)
5. DG(18:3(6Z,9Z,12Z)/20:1(11Z)/0:0) + Clupanodonoyl-CoA => Coenzyme A + TG(18:3(6Z,9Z,12Z)/20:1(11Z)/22:5(7Z,10Z,13Z,16Z,19Z)); catalyst: Diacylglycerol O-acyltransferase 1 (DGAT1)

Linked pathways
Glycolysis via Dihydroxyacetone phosphate

Proteins
Glycerol-3-phosphate acyltransferase 1, mitochondrial (GPAM, Q9HCL2); Glycerol-3-phosphate dehydrogenase [NAD(+)], cytoplasmic (GPD1, P21695); 1-acyl-sn-glycerol-3-phosphate acyltransferase alpha (AGPAT1, Q99943); Diacylglycerol O-acyltransferase 1 (DGAT1, O75907); Phosphatidate phosphatase LPIN1 (LPIN1, Q14693)

Metabolites
Clupanodonoyl-CoA; Coenzyme A; DG(18:3(6Z,9Z,12Z)/20:1(11Z)/0:0); Dihydroxyacetone phosphate; Glycerol 3-phosphate; Gondoyl-CoA; Hydrogen Ion; LPA(18:3(6Z,9Z,12Z)/0:0); NAD; NADH; PA(18:3(6Z,9Z,12Z)/20:1(11Z)); Phosphate; TG(18:3(6Z,9Z,12Z)/20:1(11Z)/22:5(7Z,10Z,13Z,16Z,19Z)); Water; gamma-Linolenoyl-CoA

References
PMID 18238778, PMID 21873652, PMID 16214399, PMID 8944226, PMID 24549054, PMID 7772607, PMID 14702039, PMID 17974005